38289.55 (emmamglass/Bacterial_Pathogens_GENRE_Database): Selenocompound metabolism
Organism: Corynebacterium jeikeium
7 reactions and 23 genes.
The model file names no subsystems; reactions are grouped by the subsystem or pathway that their identifiers have in BiGG, VMH, KEGG or MetaCyc, so a group may be only a fragment of its pathway.
The model names genes by KEGG entries, such as coa:DR71_849. These are probably homologs, not this organism's own genes.

reaction | equation | compartment | EC | gene rule | PMID
ATP:selenate adenylyltransferase | Selenate + ATP ⇌ Adenylylselenate + PPi | cytosol | 2.7.7.4 | coa:DR71_849 or mes:Meso_0834 or alus:STSP2_00020 or coa:DR71_848 or brad:BF49_4252 or sno:Snov_3279 or bbt:BBta_6984 or rpc:RPC_4017 | -
Selenocystathionine L-homocysteine-lyase (deaminating) | Selenocystathionine + H2O ⇌ NH3 + Pyruvate + Selenohomocysteine | cytosol | 4.4.1.8 | fno:Fnod_0217 or coa:DR71_440 | -
5-methyltetrahydropteroyltri-L-glutamate:L-selenohomocysteine Se-methyltransferase | 5-Methyltetrahydropteroyltri-L-glutamate + Selenohomocysteine ⇌ Selenomethionine + Tetrahydropteroyltri-L-glutamate | cytosol | 2.1.1.13, 2.1.1.14 | coa:DR71_815 or coa:DR71_52 | -
Selenomethionine:tRNAMet ligase (AMP-forming) | ATP + 2 H+ + Selenomethionine + tRNA(Met) ⇌ Selenomethionyl-tRNA(Met) + PPi + AMP | cytosol | 6.1.1.10 | coa:DR71_586 | -
Hydrogen selenide:NADP+ oxidoreductase | 3 NADPH + 4 H+ + Selenite ⇌ 3 H2O + 3 NADP + Selenide | cytosol | 1.8.1.-, 1.8.1.9 | nad:NCTC11293_04798 or tmar:MARIT_0467 or acti:UA75_19430 or coa:DR71_1056 or req:REQ_25220 | -
CHLREDRAFT_179884 aminotransferase-like protein [SP:A8JGE3_CHLRE] | Selenocysteine + AH2 ⇌ L-Alanine + Selenide + A | cytosol | 4.4.1.16 | pfm:Pyrfu_0712 or rhj:HZY79_11435 or rvi:RVIR1_05940 or cuj:CUL131002_1183c or coa:DR71_15 | -
methaneselenol:NADP+ oxidoreductase | Methylselenic acid + 2 NADPH + 3 H+ ⇌ Methaneselenol + 2 H2O + 2 NADP | cytosol | 1.8.1.9 | nad:NCTC11293_04798 or tmar:MARIT_0467 or acti:UA75_19430 or coa:DR71_1056 or req:REQ_25220 | -